One subsystem of KBase model GCF_001042635.1, a genome-scale metabolic model of Bifidobacterium scardovii JCM 12489 = DSM 13734: 19 reactions and 16 genes.
The model file names no subsystems; reactions are grouped by the subsystem or pathway that their identifiers have in BiGG, VMH, KEGG or MetaCyc, so a group may be only a fragment of its pathway.

1. L-arogenate:NADP+ oxidoreductase, EC 1.3.1.78, 1.3.1.79
   NADP + Pretyrosine => NADPH + CO2 + L-Tyrosine  (cytosol)
   Genes: BBSC_RS08590

2. ATP:shikimate 3-phosphotransferase, EC 2.7.1.71
   ATP + Shikimate <=> ADP + H+ + 3-phosphoshikimate  (cytosol)
   Genes: BBSC_RS05880

3. Phosphoenolpyruvate:3-phosphoshikimate 5-O-(1-carboxyvinyl)-transferase, EC 2.5.1.19
   Phosphoenolpyruvate + 3-phosphoshikimate <=> Phosphate + 5-O--1-Carboxyvinyl-3-phosphoshikimate  (cytosol)
   Genes: aroA

4. 5-O-(1-Carboxyvinyl)-3-phosphoshikimate phosphate-lyase (chorismate-forming), EC 4.2.3.5
   5-O--1-Carboxyvinyl-3-phosphoshikimate => Phosphate + Chorismate  (cytosol)
   Genes: aroC

5. Chorismate pyruvate-lyase (amino-accepting), EC 4.1.3.27
   L-Glutamine + Chorismate => Pyruvate + L-Glutamate + H+ + Anthranilate  (cytosol)
   Genes: BBSC_RS00330 and trpE

6. N-(5-Phospho-D-ribosyl)anthranilate:pyrophosphate phosphoribosyl-transferase, EC 2.4.2.18
   Anthranilate + PRPP => PPi + H+ + N-5-phosphoribosyl-anthranilate  (cytosol)
   Genes: trpD

7. N-(5-Phospho-beta-D-ribosyl)anthranilate ketol-isomerase, EC 5.3.1.24
   N-5-phosphoribosyl-anthranilate => 1-(2-carboxyphenylamino)-1-deoxyribulose 5-phosphate  (cytosol)

8. 1-(2-Carboxyphenylamino)-1-deoxy-D-ribulose-5-phosphate carboxy-lyase(cyclizing), EC 4.1.1.48
   H+ + 1-(2-carboxyphenylamino)-1-deoxyribulose 5-phosphate => H2O + CO2 + Indoleglycerol phosphate  (cytosol)

9. (1S,2R)-1-C-(indol-3-yl)glycerol 3-phosphate D-glyceraldehyde-3-phosphate-lyase, EC 4.1.2.8, 4.2.1.20
   Indoleglycerol phosphate <=> Glyceraldehyde3-phosphate + indol  (cytosol)
   Genes: BBSC_RS06570 and trpA

10. L-serine hydro-lyase (adding indole; L-tryptophan-forming), EC 4.2.1.122, 4.2.1.20
   L-Serine + indol => H2O + L-Tryptophan  (cytosol)
   Genes: BBSC_RS06570 and trpA

11. chorismate pyruvate-lyase (amino-accepting; anthranilate-forming), EC 4.1.3.27
   NH3 + Chorismate => H2O + Pyruvate + H+ + Anthranilate  (cytosol)
   Genes: BBSC_RS00330 and trpE

12. Chorismate pyruvatemutase, EC 5.4.99.5
   Chorismate => Prephenate  (cytosol)

13. prephenate hydro-lyase (decarboxylating; phenylpyruvate-forming), EC 4.2.1.51, 4.2.1.91
   H+ + Prephenate => H2O + CO2 + Phenylpyruvate  (cytosol)
   Genes: BBSC_RS08595

14. L-arogenate:2-oxoglutarate aminotransferase, EC 2.6.1.57, 2.6.1.78
   Oxaloacetate + Pretyrosine <=> L-Aspartate + Prephenate  (cytosol)
   Genes: BBSC_RS10805 or (hisC and hisC)

15. Shikimate:NADP+ 3-oxidoreductase, EC 1.1.1.25, 1.1.1.282
   NADP + Shikimate <=> NADPH + H+ + 3-Dehydroshikimate  (cytosol)
   Genes: BBSC_RS06640

16. Phosphoenolpyruvate:D-erythrose-4-phosphate C-(1-carboxyvinyl)transferase (phosphate hydrolysing, 2-carboxy-2-oxoethyl-forming), EC 2.5.1.54, 4.1.2.15
   H2O + Phosphoenolpyruvate + D-Erythrose4-phosphate => Phosphate + DAHP  (cytosol)
   Genes: BBSC_RS02205 and BBSC_RS02210

17. 2-Dehydro-3-deoxy-D-arabino-heptonate 7-phosphate phosphate-lyase (cyclyzing), EC 4.2.3.4
   DAHP => Phosphate + 5-Dehydroquinate  (cytosol)
   Genes: BBSC_RS05880

18. 3-Dehydroquinate hydro-lyase, EC 4.2.1.10
   5-Dehydroquinate => H2O + 3-Dehydroshikimate  (cytosol)
   Genes: BBSC_RS05885

19. L-arogenate:NAD+ oxidoreductase, EC 1.3.1.43, 1.3.1.79
   NAD + Pretyrosine => NADH + CO2 + L-Tyrosine  (cytosol)
   Genes: BBSC_RS08590

Subsystem: Phenylalanine, tyrosine and tryptophan biosynthesis